mitochondrial NADPH production (yeast) in an organism or community that the file does not name
Subsystem of filtered-Reactions.tbl (DriesClose/Validation-PaRMMoSaHN), a genome-scale metabolic model of an organism or community that the file does not name. It holds 32 reactions and 11 genes.

1. ATP:NAD+ 2'-phosphotransferase (rxn00077_c0), EC 2.7.1.23
   ATP + NAD → H+ + ADP + NADP  (cytosol)
   Genes: EGBHEG_22080

2. 2,5-dioxopentanoate:NADP+ 5-oxidoreductase (rxn00196_c0), EC 1.2.1.26
   H2O + NADP + 2,5-Dioxopentanoate ⇌ 2 H+ + 2-Oxoglutarate + NADPH  (cytosol)
   Genes: EGBHEG_04120 or EGBHEG_26430 or EGBHEG_26450

3. Acetaldehyde:NAD+ oxidoreductase (rxn00506_c0), EC 1.2.1.5
   H2O + NAD + Acetaldehyde → 2 H+ + NADH + Acetate  (cytosol)
   Genes: EGBHEG_04120 or EGBHEG_26430 or EGBHEG_26450

4. Acetaldehyde:NADP+ oxidoreductase (rxn00507_c0), EC 1.2.1.4
   H2O + NADP + Acetaldehyde → 2 H+ + NADPH + Acetate  (cytosol)
   Genes: EGBHEG_04120 or EGBHEG_26430 or EGBHEG_26450

5. 3-aminopropanal:NAD+ oxidoreductase (rxn00653_c0), EC 1.2.1.19, 1.5.1.35
   2 H+ + NADH + beta-Alanine ⇌ H2O + NAD + 3-Aminopropanal  (cytosol)
   Genes: EGBHEG_04120 or EGBHEG_26430 or EGBHEG_26450

6. D-Glyceraldehyde:NAD+ oxidoreductase (rxn01286_c0), EC 1.2.1.3, 1.1.1.70
   H2O + NAD + D-Glyceraldehyde → 2 H+ + NADH + Glycerate  (cytosol)
   Genes: EGBHEG_04120 or EGBHEG_26430 or EGBHEG_26450

7. 4-Aminobutyraldehyde:NAD+ oxidoreductase (rxn01459_c0), EC 1.2.1.3, 1.1.1.70
   H2O + NADP + 4-Aminobutanal → 2 H+ + NADPH + GABA  (cytosol)
   Genes: EGBHEG_04120 or EGBHEG_26430 or EGBHEG_26450

8. 4-aminobutanal:NAD+ 1-oxidoreductase (rxn01851_c0), EC 1.2.1.19, 1.5.1.35
   H2O + NAD + 4-Aminobutanal → 2 H+ + NADH + GABA  (cytosol)
   Genes: EGBHEG_04120 or EGBHEG_26430 or EGBHEG_26450

9. Indole-3-acetaldehyde:NAD+ oxidoreductase (rxn01937_c0), EC 1.2.1.3, 1.1.1.70
   H2O + NAD + Indoleacetaldehyde ⇌ 2 H+ + NADH + Indoleacetate  (cytosol)
   Genes: EGBHEG_04120 or EGBHEG_26430 or EGBHEG_26450

10. 2-Propyn-1-al:NAD+ oxidoreductase (rxn02106_c0), EC 1.2.1.3, 1.1.1.70
   H2O + NAD + 2-Propyn-1-al ⇌ 2 H+ + NADH + Propynoate  (cytosol)
   Genes: EGBHEG_04120 or EGBHEG_26430 or EGBHEG_26450

11. D-Glucuronolactone:NAD+ oxidoreductase (rxn02122_c0), EC 1.2.1.3, 1.1.1.70
   2 H2O + NAD + Glucurone → 3 H+ + NADH + D-Glucarate  (cytosol)
   Genes: EGBHEG_04120 or EGBHEG_26430 or EGBHEG_26450

12. 4-Trimethylammoniobutanal:NAD+ 1-oxidoreductase (rxn02350_c0), EC 1.2.1.47
   H2O + NAD + 4-Trimethylammoniobutanal ⇌ 2 H+ + NADH + gamma-butyrobetaine  (cytosol)
   Genes: EGBHEG_04120 or EGBHEG_26430 or EGBHEG_26450

13. 3,4-Dihydroxyphenylacetaldehyde:NAD+ oxidoreductase (rxn02364_c0), EC 1.2.1.29
   H2O + NAD + Protocatechuatealdehyde ⇌ 2 H+ + NADH + Homoprotocatechuate  (cytosol)
   Genes: EGBHEG_04120 or EGBHEG_26430 or EGBHEG_26450

14. (S)-Methylmalonate semialdehyde:NAD+ oxidoreductase (rxn02729_c0), EC 1.2.1.3, 1.1.1.70
   H2O + NAD + 3-Oxo-2-methylpropanoate ⇌ 2 H+ + NADH + Methylmalonate  (cytosol)
   Genes: EGBHEG_04120 or EGBHEG_26430 or EGBHEG_26450

15. Imidazole acetaldehyde:NAD+ oxidoreductase (rxn02853_c0), EC 1.2.1.3, 1.1.1.70
   H2O + NAD + Imidazole acetaldehyde ⇌ 2 H+ + NADH + 4-Imidazoleacetate  (cytosol)
   Genes: EGBHEG_04120 or EGBHEG_26430 or EGBHEG_26450

16. 3alpha,7alpha-Dihydroxy-5beta-cholestan-26-al:NAD+ oxidoreductase (rxn03106_c0), EC 1.2.1.3, 1.1.1.70
   H2O + NAD + 3alpha,7alpha-Dihydroxy-5beta-cholestan-26-al ⇌ 2 H+ + NADH + 3alpha,7alpha-Dihydroxy-5beta-cholestanate  (cytosol)
   Genes: EGBHEG_04120 or EGBHEG_26430 or EGBHEG_26450

17. 3,4-Dihydroxymandelaldehyde:NAD+ oxidoreductase (rxn03335_c0), EC 1.2.1.5
   H2O + NAD + 3,4-Dihydroxymandelaldehyde ⇌ 2 H+ + NADH + Dihydroxymandelic acid  (cytosol)
   Genes: EGBHEG_04120 or EGBHEG_26430 or EGBHEG_26450

18. 3-Methoxy-4-hydroxyphenylglycolaldehyde:NAD+ oxidoreductase (rxn03343_c0), EC 1.2.1.5
   H2O + NAD + 3-Methoxy-4-hydroxyphenylglycolaldehyde ⇌ 2 H+ + NADH + Vanillylmandelic acid  (cytosol)
   Genes: EGBHEG_04120 or EGBHEG_26430 or EGBHEG_26450

19. 5-Hydroxyindoleacetaldehyde:NAD+ oxidoreductase (rxn03354_c0), EC 1.2.1.3, 1.1.1.70
   H2O + NAD + 5-Hydroxyindoleacetaldehyde ⇌ 2 H+ + NADH + 5-Hydroxyindoleacetate  (cytosol)
   Genes: EGBHEG_04120 or EGBHEG_26430 or EGBHEG_26450

20. N4-Acetylaminobutanal:NAD+ oxidoreductase (rxn03423_c0), EC 1.2.1.3, 1.1.1.70
   H2O + NAD + N4-Acetylaminobutanal ⇌ 2 H+ + NADH + 4-Acetamidobutanoate  (cytosol)
   Genes: EGBHEG_04120 or EGBHEG_26430 or EGBHEG_26450

21. 6-Oxohexanoate:NADP oxidoreductase (rxn03455_c0), EC 1.2.1.4
   H2O + NADP + 6-Oxohexanoate ⇌ 2 H+ + NADPH + Adipate  (cytosol)
   Genes: EGBHEG_04120 or EGBHEG_26430 or EGBHEG_26450

22. Chloroacetaldehyde:NAD+ oxidoreductase (rxn03598_c0), EC 1.2.1.3, 1.1.1.70
   H2O + NAD + 2-Chloroethanal ⇌ 2 H+ + NADH + Chloroacetic acid  (cytosol)
   Genes: EGBHEG_04120 or EGBHEG_26430 or EGBHEG_26450

23. Aldehyde:NAD+ oxidoreductase (rxn04234_c0), EC 1.2.1.3, 1.1.1.70
   H2O + NAD + Perillaldehyde ⇌ 2 H+ + NADH + Perillic acid  (cytosol)
   Genes: EGBHEG_04120 or EGBHEG_26430 or EGBHEG_26450

24. NADH:ubiquinone oxidoreductase (rxn06108_c0), EC 7.1.1.2, 1.6.5.3
   H+ + NADH + Q → NAD + QH2  (cytosol)
   Genes: (EGBHEG_02490 and EGBHEG_02510 and EGBHEG_02515 and EGBHEG_02520 and (EGBHEG_06455 or EGBHEG_10855)) or EGBHEG_01910

25. 1-octanal dehydrogenase (NAD+) (rxn09975_c0), EC 1.2.1.3, 1.1.1.70
   H2O + NAD + octanal ⇌ 2 H+ + NADH + octanoate  (cytosol)
   Genes: EGBHEG_04120 or EGBHEG_26430 or EGBHEG_26450

26. fatty aldehyde dehydrogenase (rxn19124_c0), EC 1.2.1.3, 1.1.1.70
   H2O + NAD + 1-Octanal ⇌ 2 H+ + NADH + octanoate  (cytosol)
   Genes: EGBHEG_04120 or EGBHEG_26430 or EGBHEG_26450

27. NAD kinase (GTP) (rxn10056_c0), EC 2.7.1.23
   NAD + GTP → H+ + NADP + GDP  (cytosol)
   Genes: EGBHEG_22080

28. NAD kinase (dATP) (rxn10057_c0), EC 2.7.1.23
   NAD + dATP → H+ + NADP + dADP  (cytosol)
   Genes: EGBHEG_22080

29. NAD kinase (dGTP) (rxn10058_c0), EC 2.7.1.23
   NAD + dGTP → H+ + NADP + dGDP  (cytosol)
   Genes: EGBHEG_22080

30. NAD kinase (dCTP) (rxn10059_c0), EC 2.7.1.23
   NAD + dCTP → H+ + NADP + dCDP  (cytosol)
   Genes: EGBHEG_22080

31. NAD kinase (dTTP) (rxn10060_c0), EC 2.7.1.23
   NAD + TTP → H+ + NADP + dTDP  (cytosol)
   Genes: EGBHEG_22080

32. 3-Butyn-1-al:NAD+ oxidoreductase (rxn33160_c0), EC 1.2.1.3, 1.1.1.70
   H2O + NAD + 3-Butyn-1-al ⇌ 2 H+ + NADH + 3-Butynoate  (cytosol)
   Genes: EGBHEG_04120 or EGBHEG_26430 or EGBHEG_26450

Genes: EGBHEG_22080, EGBHEG_04120, EGBHEG_26430, EGBHEG_26450, EGBHEG_02490, EGBHEG_02510, EGBHEG_02515, EGBHEG_02520, EGBHEG_06455, EGBHEG_10855, EGBHEG_01910